One subsystem of 936153.3 (emmamglass/PATHGENN), a genome-scale metabolic model of Enterococcus faecalis 62: 7 reactions and 7 genes.
The model file names no subsystems; reactions are grouped by the subsystem or pathway that their identifiers have in BiGG, VMH, KEGG or MetaCyc, so a group may be only a fragment of its pathway.
Gene identifiers with a prefix, such as efl:EF62_0622, appear to be sequence matches in KEGG and can belong to other species.

- Perillyl alcohol + NAD <=> Perillaldehyde + NADH + H+ in the cytosol. Perillyl-alcohol:NAD+ oxidoreductase (EC 1.1.1.144), encoded by ag:AAC25032.
- H2O + NAD + Perillaldehyde <=> Perillic acid + NADH + 2 H+ in the cytosol. Aldehyde:NAD+ oxidoreductase (EC 1.2.1.3), encoded by efl:EF62_0622.
- (4S,7R)-4-Isopropenyl-7-methyl-2-oxo-oxepanone + H2O => (3S)-6-Hydroxy-3-isopropenyl-heptanoate + H+ in the cytosol. 4-isopropenyl-7-methyloxepan-2-one lactonohydrolase (EC 3.1.1.83), encoded by msq:BKP64_01670 or achi:CDG60_12700 or lmoi:VV02_08280 or lmoi:VV02_16325.
- (+)-Limonene + NADPH + O2 + H+ => Limonene oxide + H2O + NADP in the cytosol. limonene,NADPH:oxygen oxidoreductase (EC 1.14.13.107), encoded by rli:RLO149_c005640.
- NADH + O2 + H+ + Limonene => (4S)-Limonene-1,2-epoxide + H2O + NAD in the cytosol. (S)-limonene,NADH:oxygen oxidoreductase (EC 1.14.13.107), encoded by rli:RLO149_c005640.
- NADH + O2 + H+ + (+)-Limonene => H2O + NAD + Limonene oxide in the cytosol. Limonene 1,2-Monooxygenase (EC 1.14.13.107), encoded by rli:RLO149_c005640.
- NADPH + O2 + H+ + Limonene => H2O + NADP + (4S)-Limonene-1,2-epoxide in the cytosol. (S)-limonene,NADPH:oxygen oxidoreductase (EC 1.14.13.107), encoded by rli:RLO149_c005640.

Subsystem: Limonene and pinene degradation